# Polycyclic aromatic hydrocarbon degradation - Azoarcus sp. KH32C
KEGG pathway aza00624
Organism: Azoarcus sp. KH32C (Prokaryotes > Bacteria > Betaproteobacteria > Azoarcus)
Projected from a reference pathway through KEGG orthologs, so not all of it need apply to this organism.
Class: Metabolism > Xenobiotics biodegradation and metabolism

Reactions
Fluorene => Fluoren-9-ol. Fluorene + Oxygen + NADH + H+ <=> Fluoren-9-ol + NAD+ + H2O (R05422, EC 1.14.12.12, 1.14.12.-). Catalysed by naphthalene 1,2-dioxygenase ferredoxin component: AZKH_1938.
Fluorene => (+)-(3S,4R)-cis-3,4-Dihydroxy-3,4-dihydrofluorene. Fluorene + Oxygen + NADH + H+ <=> (+)-(3S,4R)-cis-3,4-Dihydroxy-3,4-dihydrofluorene + NAD+ (R05423, EC 1.14.12.12). Catalysed by naphthalene 1,2-dioxygenase ferredoxin component: AZKH_1938.
Anthracene => Anthracene-cis-1,2-dihydrodiol. Anthracene + Oxygen + NADH + H+ <=> Anthracene-cis-1,2-dihydrodiol + NAD+ (R07704, EC 1.14.12.12). Catalysed by naphthalene 1,2-dioxygenase ferredoxin component: AZKH_1938.
Benzo[a]pyrene => Benzo[a]pyrene-cis-9,10-dihydrodiol. Benzo[a]pyrene + Oxygen + NADH + H+ <=> Benzo[a]pyrene-cis-9,10-dihydrodiol + NAD+ (R09159, EC 1.14.12.12). Catalysed by naphthalene 1,2-dioxygenase ferredoxin component: AZKH_1938.
